AGORA2 Vallitalea sp S15: Nucleotide salvage pathway
Organism: Vallitalea sp S15
4 reactions and 5 genes.

reaction | equation | compartment | EC | gene rule | PMID
ADPT: Adenine Phosphoribosyltransferase | Adenine + 5-Phospho-alpha-D-ribose 1-diphosphate => AMP + Diphosphate | cytosol | 2.4.2.7, 2.4.2.8 | C1Y58_RS01245 | -
GUAPRT: Guanine Phosphoribosyltransferase | Guanine + 5-Phospho-alpha-D-ribose 1-diphosphate => GMP + Diphosphate | cytosol | 2.4.2.22, 2.4.2.7, 2.4.2.8 | C1Y58_RS14245 or C1Y58_RS15720 | -
HXPRT: Hypoxanthine Phosphoribosyltransferase (Hypoxanthine) | Hypoxanthine + 5-Phospho-alpha-D-ribose 1-diphosphate => IMP + Diphosphate | cytosol | 2.4.2.8 | C1Y58_RS14245 or C1Y58_RS15720 | -
UPPRT: uracil phosphoribosyltransferase | 5-Phospho-alpha-D-ribose 1-diphosphate + uracil => Diphosphate + UMP | cytosol | 2.4.2.9 | (C1Y58_RS09840 or C1Y58_RS13870) and C1Y58_RS09840 | -

Genes: C1Y58_RS01245, C1Y58_RS14245, C1Y58_RS15720, C1Y58_RS09840, C1Y58_RS13870